Pyruvate metabolism in an organism or community that the file does not name
Subsystem of bin_50_metaspades (gzampieri/coco_paper), a genome-scale metabolic model of an organism or community that the file does not name. It holds 11 reactions and 12 genes.
The model file names no subsystems; reactions are grouped by the subsystem or pathway that their identifiers have in BiGG, VMH, KEGG or MetaCyc, so a group may be only a fragment of its pathway.

- Acetate + ATP <-> Acetyl phosphate + ADP in the cytosol. Acetate kinase (EC 2.7.2.15), encoded by bin_50_metaspades__78_3.
- Acetyl-CoA + Phosphate <-> Acetyl phosphate + Coenzyme A in the cytosol. Phosphotransacetylase (EC 2.3.1.8), encoded by bin_50_metaspades__20_31.
- Ethanol + Nicotinamide adenine dinucleotide <-> Acetaldehyde + H+ + Nicotinamide adenine dinucleotide - reduced in the cytosol. Alcohol dehydrogenase (ethanol) (EC 1.1.1.71), encoded by bin_50_metaspades__6_51.
- Acetaldehyde + Coenzyme A + Nicotinamide adenine dinucleotide <-> Acetyl-CoA + H+ + Nicotinamide adenine dinucleotide - reduced in the cytosol. Acetaldehyde dehydrogenase (acetylating) (EC 1.2.1.10), encoded by bin_50_metaspades__6_51.
- Acetol + H+ + Nicotinamide adenine dinucleotide phosphate - reduced -> (S)-Propane-1,2-diol + Nicotinamide adenine dinucleotide phosphate in the cytosol. Aldose reductase (acetol), encoded by bin_50_metaspades__72_12.
- L-Lactate <-> D-Lactate in the cytosol. Lactate racemase (EC 5.1.2.1), encoded by bin_50_metaspades__2_47.
- D-Lactate + Nicotinamide adenine dinucleotide <-> H+ + Nicotinamide adenine dinucleotide - reduced + Pyruvate in the cytosol. D-lactate dehydrogenase (EC 1.1.1.28), encoded by bin_50_metaspades__30_10.
- Coenzyme A + Pyruvate -> Acetyl-CoA + Formate in the cytosol. Pyruvate formate lyase (EC 2.3.1.54), encoded by bin_50_metaspades__19_14 or bin_50_metaspades__51_7 or (bin_50_metaspades__19_14 and bin_50_metaspades__57_10).
- Coenzyme A + H+ + Pyruvate + Flavodoxin (oxidized) - obsolete -> Acetyl-CoA + CO2 + Flavodoxin (reduced) - obsolete in the cytosol. Pyruvate flavodoxin oxidoreductase (EC 1.2.7.-, 1.2.7.1), no gene assigned.
- ATP [cytosol] + H2O [cytosol] + Sodium [cytosol] -> ADP [cytosol] + H+ [cytosol] + Phosphate [cytosol] + Sodium [extracellular space]. Sodium transport out via ABC system (EC 3.6.3.15, 3.6.3.7), encoded by bin_50_metaspades__28_15.
- H+ + Oxaloacetate -> CO2 + Pyruvate in the cytosol. Oxaloacetate decarboxylase (EC 4.1.1.3), encoded by bin_50_metaspades__30_14 or bin_50_metaspades__9_23.

Genes: bin_50_metaspades__6_51, bin_50_metaspades__78_3, bin_50_metaspades__72_12, bin_50_metaspades__2_47, bin_50_metaspades__30_10, bin_50_metaspades__28_15, bin_50_metaspades__30_14, bin_50_metaspades__9_23, bin_50_metaspades__19_14, bin_50_metaspades__51_7, bin_50_metaspades__57_10, bin_50_metaspades__20_31